1950496.0 (lanl/friendlyNets): genome-scale metabolic model of Bacteroidales bacterium UBA3672
File 1950496.0.xml in the GitHub repository lanl/friendlyNets.

The model has 1048 reactions, 1026 metabolites and 593 genes. Metabolites by compartment: cytosol 930, extracellular space 96.
The model file names no subsystems; reactions are grouped by the subsystem or pathway that their identifiers have in BiGG, VMH, KEGG or MetaCyc, so a group may be only a fragment of its pathway.

Subsystems (reactions, genes):
- Reactions with no subsystem: 209, 145
- Transport: 107, 58
- Exchange and demand reactions: 99, 0
- Purine metabolism: 54, 32
- Pyrimidine metabolism: 46, 20
- Glycine, serine and threonine metabolism: 21, 29
- Lipopolysaccharide biosynthesis: 20, 13
- Valine, leucine and isoleucine degradation: 18, 11
- Arginine and proline metabolism: 18, 11
- Fatty acid biosynthesis: 17, 10
- Phenylalanine, tyrosine and tryptophan biosynthesis: 17, 13
- Alanine, aspartate and glutamate metabolism: 16, 34
- Terpenoid backbone biosynthesis: 16, 7
- Fatty acid elongation: 15, 2
- Porphyrin and chlorophyll metabolism: 15, 2
- Glycolysis / Gluconeogenesis: 14, 26
- Folate biosynthesis: 13, 11
- Pentose and glucuronate interconversions: 13, 12
- Histidine metabolism: 12, 12
- Ubiquinone and other terpenoid-quinone biosynthesis: 12, 7
- Lysine biosynthesis: 11, 11
- Valine, leucine and isoleucine biosynthesis: 11, 18
- Nicotinate and nicotinamide metabolism: 11, 9
- Pentose phosphate pathway: 11, 15
- Cysteine and methionine metabolism: 10, 12
- Starch and sucrose metabolism: 10, 16
- Riboflavin metabolism: 10, 5
- Fatty Acid Degradation: 10, 3
- One carbon pool by folate: 9, 9
- Vitamin B6 metabolism: 9, 6
- Amino sugar and nucleotide sugar metabolism: 9, 6
- Fructose and mannose metabolism: 9, 8
- Pantothenate and CoA biosynthesis: 8, 6
- Citrate cycle (TCA cycle): 8, 9
- Propanoate metabolism: 7, 15
- Galactose metabolism: 7, 8
- Pyruvate metabolism: 7, 9
- Glyoxylate and dicarboxylate metabolism: 6, 6
- Thiamine metabolism: 6, 5
- Peptidoglycan biosynthesis: 6, 7
- Streptomycin biosynthesis: 5, 10
- superpathway of chorismate metabolism: 4, 2
- Methane metabolism: 4, 5
- Butanoate metabolism: 4, 7
- Lysine degradation: 4, 4
- cyanophycin metabolism: 4, 2
- Carotenoid biosynthesis: 3, 1
- Phenylalanine metabolism: 3, 8
- Glycerophospholipid metabolism: 3, 2
- Carbon fixation in photosynthetic organisms: 3, 5
- Glutathione metabolism: 3, 5
- Glycerolipid metabolism: 3, 6
- biotin biosynthesis I: 3, 3
- ubiquinol-8 biosynthesis (eukaryotic): 3, 0
- superpathway of branched chain amino acid biosynthesis: 3, 0
- glycine biosynthesis II: 3, 0
- mevalonate pathway III (archaea): 3, 0
- glycerol-3-phosphate to cytochrome bo oxidase electron transfer: 2, 1
- Taurine and hypotaurine metabolism: 2, 3
- 2-deoxy-D-glucose 6-phosphate degradation: 2, 2
- Sulfur metabolism: 2, 2
- Lipid A-core biosynthesis (E. coli K-12): 2, 1
- ATP biosynthesis: 2, 13
- D-Alanine metabolism: 2, 4
- aerobic respiration I (cytochrome c): 2, 4
- Synthesis and degradation of ketone bodies: 2, 2
- long-chain fatty acid activation: 2, 3
- Biotin metabolism: 2, 0
- UDP-N-acetylmuramoyl-pentapeptide biosynthesis III (meso-diaminopimelate containing): 2, 0
- L-histidine degradation II: 2, 0
- Biosynthesis of siderophore group nonribosomal peptides: 1, 2
- superpathway of (Kdo)2-lipid A biosynthesis: 1, 3
- D-arabinose degradation II: 1, 1
- Cyanoamino acid metabolism: 1, 1
- L-lysine biosynthesis I: 1, 1
- glycerol degradation I: 1, 1
- L-idonate degradation: 1, 1
- superoxide radicals degradation: 1, 1
- choline-O-sulfate degradation: 1, 3
- Tyrosine metabolism: 1, 1
- superpathway of methylglyoxal degradation: 1, 1
- fructoselysine and psicoselysine degradation: 1, 1
- Selenocompound metabolism: 1, 1
- pyruvate to cytochrome bo oxidase electron transfer: 1, 1
- Caprolactam degradation: 1, 1
- trehalose biosynthesis I: 1, 1
- D-Glutamine and D-glutamate metabolism: 1, 1
- beta-Alanine metabolism: 1, 1
- Aminobenzoate degradation: 1, 2
- superpathway of histidine, purine, and pyrimidine biosynthesis: 1, 1
- muropeptide degradation: 1, 1
- sedoheptulose bisphosphate bypass: 1, 3
- enterobacterial common antigen biosynthesis: 1, 1
- methanogenesis from trimethylamine: 1, 1
- thiamine diphosphate biosynthesis I (E. coli): 1, 2
- thiazole biosynthesis II (aerobic bacteria): 1, 1
- pyruvate fermentation to acetate and lactate I: 1, 1
- methylerythritol phosphate pathway I: 1, 1
- UDP-N-acetyl-beta-L-fucosamine biosynthesis: 1, 1
- lipoate biosynthesis and incorporation III (Bacillus): 1, 1
- glycogen degradation I: 1, 3
- Nitrogen metabolism: 1, 0
- Tryptophan metabolism: 1, 0
- L-lysine degradation VII: 1, 0
- rubber biosynthesis: 1, 0
- pyridoxal 5'-phosphate biosynthesis II: 1, 0
- mixed acid fermentation: 1, 0

Biomass reaction biomass: 0.00280616 Heme + 0.00280616 Siroheme + 0.00280616 Spermidine + 0.0311453 phosphatidylethanolamine dioctadecanoyl + 0.0311453 Phosphatidylglycerol dioctadecanoyl + 0.00280616 Mn2+ + 0.00280616 Co2+ + 0.00280616 Cu2+ + 0.0250106 core oligosaccharide lipid A + 0.00280616 Ca2+ + 0.0311453 Stearoylcardiolipin (B. subtilis) + 0.00280616 Calomide + 0.00280616 Tetrahydrofolate + 0.00280616 Ubiquinone-8 + 0.00280616 Fe2+ + 0.0250106 Peptidoglycan polymer (n subunits) + 0.00280616 Menaquinone 8 + 0.00280616 Riboflavin + 0.00280616 NAD + 40.1102 ATP + 0.219088 L-Glutamate + 0.0908319 UTP + 0.00280616 FMN + 0.00280616 CoA + 0.00280616 Sulfate + 0.427934 L-Alanine + DNA replication + 0.00280616 Zn2+ + 0.211073 L-Threonine + 0.00280616 10-Formyltetrahydrofolate + 0.00280616 Pyridoxal phosphate + 0.00280616 BIOT + 0.00280616 ACP + 0.246697 L-Arginine + 0.00280616 S-Adenosyl-L-methionine + 0.0157642 TTP + Protein biosynthesis + 0.135407 GTP + 0.375389 L-Leucine + 0.00280616 GSH + 0.200831 L-Aspartate + 0.184355 L-Proline + 0.0841036 CTP + 0.00280616 2-Demethylmenaquinone 8 + 0.241799 L-Isoleucine + 0.219088 L-Glutamine + 0.00280616 NADP + 0.00280616 5-Methyltetrahydrofolate + 0.50987 Glycine + 0.154519 L-Phenylalanine + RNA transcription + 0.00280616 Putrescine + 0.0162769 dCTP + 0.200831 L-Asparagine + 0.127801 L-Methionine + 0.00280616 UDP-N-acetylglucosamine + 0.0157642 dATP + 0.00280616 Cl- + 0.352233 L-Valine + 0.0250106 Bactoprenyl diphosphate + 0.120677 L-Tyrosine + 0.0472019 L-Tryptophan + 0.0162769 dGTP + 0.00280616 fe3 + 0.0761465 L-Cysteine + 0.00280616 TPP + 0.0792636 L-Histidine + 35.5403 H2O + 0.00280616 FAD + 0.179456 L-Serine + 0.00280616 K+ + 0.285438 L-Lysine + 0.00280616 Mg => Biomass + 0.00280616 Dimethylbenzimidazole + 0.00280616 apo-ACP + 40 ADP + 40 H+ + 0.4846 PPi + 39.9972 Phosphate + 0.0250106 Peptidoglycan polymer (n-1 subunits) + 0.00280616 Cobinamide